# Cardiolipin Biosynthesis CL(i-14:0/i-17:0/20:0/i-24:0) (SMP0521905)

Organism: Mus musculus
Category: Metabolite Pathway / Metabolic

## Description
Cardiolipin (CL) is an important component of the inner mitochondrial membrane where it constitutes about 20% of the total lipid composition. It is essential for the optimal function of numerous enzymes that are involved in mitochondrial energy metabolism (Wikipedia). Cardiolipin biosynthesis occurs mainly in the mitochondria, but there also exists an alternative synthesis route for CDP-diacylglycerol that takes place in the endoplasmic reticulum. This second route may supplement this pathway. All membrane-localized enzymes are coloured dark green in the image. First, dihydroxyacetone phosphate (or glycerone phosphate) from glycolysis is used by the cytosolic enzyme glycerol-3-phosphate dehydrogenase [NAD(+)] to synthesize sn-glycerol 3-phosphate. Second, the mitochondrial outer membrane enzyme glycerol-3-phosphate acyltransferase esterifies an acyl-group to the sn-1 position of sn-glycerol 3-phosphate to form 1-acyl-sn-glycerol 3-phosphate (lysophosphatidic acid or LPA). Third, the enzyme 1-acyl-sn-glycerol-3-phosphate acyltransferase converts LPA into phosphatidic acid (PA or 1,2-diacyl-sn-glycerol 3-phosphate) by esterifying an acyl-group to the sn-2 position of the glycerol backbone. PA is then transferred to the inner mitochondrial membrane to continue cardiolipin synthesis. Fourth, magnesium-dependent phosphatidate cytidylyltransferase catalyzes the conversion of PA into CDP-diacylglycerol. Fifth, CDP-diacylglycerol--glycerol-3-phosphate 3-phosphatidyltransferase synthesizes phosphatidylglycerophosphate (PGP). Sixth, phosphatidylglycerophosphatase and protein-tyrosine phosphatase dephosphorylates PGP to form phosphatidylglycerol (PG). Last, cardiolipin synthase catalyzes the synthesis of cardiolipin by transferring a phosphatidyl group from a second CDP-diacylglycerol to PG. It requires a divalent metal cation cofactor.

## References
PMID 3027100, PMID 3755721, PMID 3015943, PMID 1721057, PMID 16682971, PMID 16141072